# Histidine metabolism - Acinetobacter baumannii AB307-0294
KEGG pathway abb00340
Organism: Acinetobacter baumannii AB307-0294 (Prokaryotes > Bacteria > other Gammaproteobacteria > Acinetobacter)
The steps and any description are KEGG's general ones. This genome's genes are matched to them by orthology.
Class: Metabolism > Amino acid metabolism

Histidine biosynthesis, PRPP => histidine (module M00026, complete in this genome):
(1) 5-Phospho-alpha-D-ribose 1-diphosphate <=> 1-(5-Phospho-D-ribosyl)-ATP. 1-(5-Phospho-D-ribosyl)-ATP + Diphosphate <=> ATP + 5-Phospho-alpha-D-ribose 1-diphosphate (R01071, EC 2.4.2.17). Catalysed by ATP phosphoribosyltransferase: hisG (ABBFA_02906); ATP phosphoribosyltransferase regulatory subunit: hisZ (ABBFA_02369).
(2) 1-(5-Phospho-D-ribosyl)-ATP => Phosphoribosyl-AMP. 1-(5-Phospho-D-ribosyl)-ATP + H2O <=> Phosphoribosyl-AMP + Diphosphate (R04035, EC 3.6.1.31). Catalysed by phosphoribosyl-AMP cyclohydrolase / phosphoribosyl-ATP pyrophosphohydrolase: hisE (ABBFA_03161).
(3) Phosphoribosyl-AMP => 5-(5-Phospho-D-ribosylaminoformimino)-1-(5-phosphoribosyl)-imidazole-4-carboxamide. Phosphoribosyl-AMP + H2O <=> 5-(5-Phospho-D-ribosylaminoformimino)-1-(5-phosphoribosyl)-imidazole-4-carboxamide (R04037, EC 3.5.4.19). Catalysed by phosphoribosyl-AMP cyclohydrolase / phosphoribosyl-ATP pyrophosphohydrolase: hisE.
(4) 5-(5-Phospho-D-ribosylaminoformimino)-1-(5-phosphoribosyl)-imidazole-4-carboxamide <=> N-(5'-Phospho-D-1'-ribulosylformimino)-5-amino-1-(5''-phospho-D-ribosyl)-4-imidazolecarboxamide (R04640, EC 5.3.1.16). Catalysed by phosphoribosylformimino-5-aminoimidazole carboxamide ribotide isomerase: hisA (ABBFA_00275).
(5) N-(5'-Phospho-D-1'-ribulosylformimino)-5-amino-1-(5''-phospho-D-ribosyl)-4-imidazolecarboxamide => D-erythro-1-(Imidazol-4-yl)glycerol 3-phosphate. N-(5'-Phospho-D-1'-ribulosylformimino)-5-amino-1-(5''-phospho-D-ribosyl)-4-imidazolecarboxamide + L-Glutamine <=> D-erythro-1-(Imidazol-4-yl)glycerol 3-phosphate + 1-(5'-Phosphoribosyl)-5-amino-4-imidazolecarboxamide + L-Glutamate (R04558, EC 4.3.2.10). Catalysed by imidazole glycerol-phosphate synthase subunit HisF: hisF (ABBFA_00269); imidazole glycerol-phosphate synthase subunit HisH: hisH1 (ABBFA_00278).
(6) D-erythro-1-(Imidazol-4-yl)glycerol 3-phosphate => 3-(Imidazol-4-yl)-2-oxopropyl phosphate. D-erythro-1-(Imidazol-4-yl)glycerol 3-phosphate <=> 3-(Imidazol-4-yl)-2-oxopropyl phosphate + H2O (R03457, EC 4.2.1.19). Catalysed by imidazoleglycerol-phosphate dehydratase: hisB (ABBFA_00279).
(7) 3-(Imidazol-4-yl)-2-oxopropyl phosphate <=> L-Histidinol phosphate. L-Histidinol phosphate + 2-Oxoglutarate <=> 3-(Imidazol-4-yl)-2-oxopropyl phosphate + L-Glutamate (R03243, EC 2.6.1.9). Catalysed by histidinol-phosphate aminotransferase: hisC (ABBFA_02904).
(8) L-Histidinol phosphate => L-Histidinol. L-Histidinol phosphate + H2O <=> L-Histidinol + Orthophosphate (R03013, EC 3.1.3.15). Catalysed by histidinol-phosphatase: ABBFA_03096.
(9) L-Histidinol => L-Histidinal. L-Histidinol + NAD+ <=> L-Histidinal + NADH + H+ (R03012, EC 1.1.1.23). Catalysed by histidinol dehydrogenase: hisD (ABBFA_02905).
(10) L-Histidinal => L-Histidine. L-Histidinal + H2O + NAD+ <=> L-Histidine + NADH + H+ (R01163, EC 1.1.1.23). Catalysed by histidinol dehydrogenase: hisD.

Histidine degradation, histidine => N-formiminoglutamate => glutamate (module M00045, complete in this genome):
(1) L-Histidine => Urocanate. L-Histidine <=> Urocanate + Ammonia (R01168, EC 4.3.1.3). Catalysed by histidine ammonia-lyase: hutH (ABBFA_00074).
(2) Urocanate => 4-Imidazolone-5-propanoate. 4-Imidazolone-5-propanoate <=> Urocanate + H2O (R02914, EC 4.2.1.49). Catalysed by urocanate hydratase: hutU (ABBFA_00073).
(3) 4-Imidazolone-5-propanoate => N-Formimino-L-glutamate. 4-Imidazolone-5-propanoate + H2O <=> N-Formimino-L-glutamate (R02288, EC 3.5.2.7). Catalysed by imidazolonepropionase: hutI (ABBFA_00076).
(4) N-Formimino-L-glutamate => N-Formyl-L-glutamate. Reaction R02286. No gene is listed for this step.
(5) N-Formyl-L-glutamate => L-Glutamate. Reaction R00525. No gene is listed for this step.
  Alternative to steps 4-5: N-Formimino-L-glutamate => L-Glutamate. N-Formimino-L-glutamate + H2O <=> L-Glutamate + Formamide (R02285, EC 3.5.3.8). Catalysed by formiminoglutamase: hutG (ABBFA_00077).

Further reactions:
  L-Glutamate + L-Cysteine => gamma-L-Glutamyl-L-cysteine. ATP + L-Glutamate + L-Cysteine <=> ADP + Orthophosphate + gamma-L-Glutamyl-L-cysteine (R00894, EC 6.3.2.2). Catalysed by glutamate---cysteine ligase: gshA (ABBFA_00110).
  L-Histidine => Histamine. L-Histidine <=> Histamine + CO2 (R01167, EC 4.1.1.22). Catalysed by histidine decarboxylase: hdc (ABBFA_01049).

Modules complete in this genome:
  Histidine biosynthesis, PRPP => histidine (M00026)
  Histidine degradation, histidine => N-formiminoglutamate => glutamate (M00045)
